Exchange and demand reactions in an organism or community that the file does not name
Subsystem of 1496.6007.PATRIC.KEGGprot.bhi (csbl/cdifficile_diet_interactions), a genome-scale metabolic model of an organism or community that the file does not name. It holds 48 reactions.

Boundary reactions, extracellular, both ways: Ca2+; BIOT; PAN; Na+; Cytosine; L-Arginine; L-Histidine; Riboflavin; Fe2+; Mn2+; Sucrose; L-Leucine; Pyridoxol; K+; L-Methionine; Folate; Mg; Nitrate; L-Tryptophan; Phosphate; Sulfite; L-Isoleucine; L-Tyrosine; Cl-; Trithionate; L-Glutamate; Co2+; L-Proline; L-Phenylalanine; L-Valine; HYXN; Nitrite; L-Lysine; Nicotinamide; H2O; H+; Menaquinol 8; D-glucose-6-phosphate; L-Alanine; L-Asparagine; L-Aspartate; L-Cysteine; L-Glutamine; Glycine; L-Serine; L-Threonine; D-Glucose.
Boundary reactions, cytosol, leaves the system: Biomass.